CHONDROITIN SULFATE DEGRADATION in an organism or community that the file does not name
Subsystem of AUG25_reduced_model_CF_ZeLa_P6_Bio17 (LewisLabUCSD/iCHO3K), a genome-scale metabolic model of an organism or community that the file does not name. It holds 38 reactions and 11 genes.

- h2o + chondroitin sulfate a (galnac4s-glca) proteoglycan => protein-linked serine residue (glycosaminoglycan attachment site) + chondroitin sulfate a (galnac4s-glca), free chain in the lysosome. chondroitin sulfate A proteoglycan protease, lysosome (endosome), encoded by Hyal1.
- 2 h2o + chondroitin sulfate a (galnac4s-glca), free chain => H+ + sulfate + n-acetyl-d-galactosamine + chondroitin sulfate a (galnac4s-glca), degradation product 2 in the lysosome. Beta-N-Acetylhexosaminidase A, Lysosomal, encoded by Hexa or (Hexa and LOC100756663 and LOC100756951 and LOC100766960).
- h2o + chondroitin sulfate a (galnac4s-glca), degradation product 2 => d-glucuronate + chondroitin sulfate a (galnac4s-glca), degradation product 3 in the lysosome. beta-glucuronidase, lysosomal, encoded by Gusb.
- h2o + chondroitin sulfate a (galnac4s-glca), degradation product 3 <=> H+ + sulfate + chondroitin sulfate a (galnac4s-glca), degradation product 4 in the lysosome. N-acetylgalactosamine-4-sulfatase, lysosomal, encoded by Arsb.
- h2o + chondroitin sulfate a (galnac4s-glca), degradation product 4 => n-acetyl-d-galactosamine + chondroitin sulfate a (galnac4s-glca), degradation product 5 in the lysosome. beta-N-acetylhexosaminidase, lysosomal, encoded by Hexa or (Hexa and LOC100756663 and LOC100756951 and LOC100766960).
- 4 h2o + chondroitin sulfate a (galnac4s-glca), degradation product 5 => H+ + 2 d-galactose + d-glucuronate + sulfate + aldehydo-d-xylose in the lysosome. degradation of proteoglycan linkage region, lysosomal, no gene assigned.
- h2o + chondroitin sulfate a (galnac4s-glca), free chain <=> H+ + sulfate + chondroitin sulfate a (galnac4s-glca), degradation product 1 in the lysosome. N-acetylgalactosamine-4-sulfatase, lysosomal, encoded by Arsb.
- h2o + chondroitin sulfate a (galnac4s-glca), degradation product 1 => n-acetyl-d-galactosamine + chondroitin sulfate a (galnac4s-glca), degradation product 2 in the lysosome. beta-N-acetylhexosaminidase, lysosomal, encoded by Hexa or (Hexa and LOC100756663 and LOC100756951 and LOC100766960).
- h2o + chondroitin sulfate e (galnac4,6dis-glca), free chain <=> H+ + sulfate + chondroitin sulfate e (galnac4,6dis-glca), degradation product 1 in the lysosome. N-acetylgalactosamine-4-sulfatase, lysosomal, encoded by Arsb.
- h2o + chondroitin sulfate e (galnac4,6dis-glca), degradation product 1 <=> H+ + sulfate + chondroitin sulfate e (galnac4,6dis-glca), degradation product 2 in the lysosome. N-acetylgalactosamine-6-sulfatase, lysosomal, encoded by Ctsa and Glb1 and Galns and Neu1.
- h2o + chondroitin sulfate e (galnac4,6dis-glca), degradation product 2 => n-acetyl-d-galactosamine + chondroitin sulfate e (galnac4,6dis-glca), degradation product 3 in the lysosome. beta-N-acetylhexosaminidase, lysosomal, encoded by Hexa or (Hexa and LOC100756663 and LOC100756951 and LOC100766960).
- h2o + chondroitin sulfate e (galnac4,6dis-glca), degradation product 3 => d-glucuronate + chondroitin sulfate e (galnac4,6dis-glca), degradation product 4 in the lysosome. beta-glucuronidase, lysosomal, encoded by Gusb.
- 3 h2o + chondroitin sulfate e (galnac4,6dis-glca), degradation product 4 => 2 H+ + 2 sulfate + n-acetyl-d-galactosamine + chondroitin sulfate e (galnac4,6dis-glca), degradation product 7 in the lysosome. Beta-N-Acetylhexosaminidase A, Lysosomal, encoded by Hexa or (Hexa and LOC100756663 and LOC100756951 and LOC100766960).
- 5 h2o + chondroitin sulfate e (galnac4,6dis-glca), degradation product 7 => 2 H+ + 2 d-galactose + d-glucuronate + 2 sulfate + aldehydo-d-xylose in the lysosome. degradation of proteoglycan linkage region, lysosomal, no gene assigned.
- h2o + chondroitin sulfate e (galnac4,6dis-glca), degradation product 4 <=> H+ + sulfate + chondroitin sulfate e (galnac4,6dis-glca), degradation product 5 in the lysosome. N-acetylgalactosamine-4-sulfatase, lysosomal, encoded by Arsb.
- h2o + chondroitin sulfate e (galnac4,6dis-glca), degradation product 5 <=> H+ + sulfate + chondroitin sulfate e (galnac4,6dis-glca), degradation product 6 in the lysosome. N-acetylgalactosamine-6-sulfatase, lysosomal, encoded by Ctsa and Glb1 and Galns and Neu1.
- h2o + chondroitin sulfate e (galnac4,6dis-glca), degradation product 6 => n-acetyl-d-galactosamine + chondroitin sulfate e (galnac4,6dis-glca), degradation product 7 in the lysosome. beta-N-acetylhexosaminidase, lysosomal, encoded by Hexa or (Hexa and LOC100756663 and LOC100756951 and LOC100766960).
- h2o + chondroitin sulfate c (galnac6s-glca), free chain <=> H+ + sulfate + chondroitin sulfate c (galnac6s-glca), degradation product 1 in the lysosome. N-acetylgalactosamine-6-sulfatase, lysosomal, encoded by Ctsa and Glb1 and Galns and Neu1.
- h2o + chondroitin sulfate c (galnac6s-glca), degradation product 1 => n-acetyl-d-galactosamine + chondroitin sulfate c (galnac6s-glca), degradation product 2 in the lysosome. beta-N-acetylhexosaminidase, lysosomal, encoded by Hexa or (Hexa and LOC100756663 and LOC100756951 and LOC100766960).
- h2o + chondroitin sulfate c (galnac6s-glca), degradation product 2 => d-glucuronate + chondroitin sulfate c (galnac6s-glca), degradation product 3 in the lysosome. beta-glucuronidase, lysosomal, encoded by Gusb.
- 2 h2o + chondroitin sulfate c (galnac6s-glca), degradation product 3 => H+ + sulfate + n-acetyl-d-galactosamine + chondroitin sulfate c (galnac6s-glca), degradation product 5 in the lysosome. Beta-N-Acetylhexosaminidase A, Lysosomal, encoded by Hexa or (Hexa and LOC100756663 and LOC100756951 and LOC100766960).
- 4 h2o + chondroitin sulfate c (galnac6s-glca), degradation product 5 => H+ + 2 d-galactose + d-glucuronate + sulfate + aldehydo-d-xylose in the lysosome. degradation of proteoglycan linkage region, lysosomal, no gene assigned.
- h2o + chondroitin sulfate c (galnac6s-glca), degradation product 3 <=> H+ + sulfate + chondroitin sulfate c (galnac6s-glca), degradation product 4 in the lysosome. N-acetylgalactosamine-6-sulfatase, lysosomal, encoded by Ctsa and Glb1 and Galns and Neu1.
- h2o + chondroitin sulfate c (galnac6s-glca), degradation product 4 => n-acetyl-d-galactosamine + chondroitin sulfate c (galnac6s-glca), degradation product 5 in the lysosome. beta-N-acetylhexosaminidase, lysosomal, encoded by Hexa or (Hexa and LOC100756663 and LOC100756951 and LOC100766960).
- h2o + chondroitin sulfate d (glcnac6s-glca2s), free chain <=> H+ + sulfate + chondroitin sulfate d (glcnac6s-glca2s), degradation product 1 in the lysosome. N-acetylgalactosamine-6-sulfatase, lysosomal, encoded by Ctsa and Glb1 and Galns and Neu1.
- h2o + chondroitin sulfate d (glcnac6s-glca2s), degradation product 1 => n-acetyl-d-galactosamine + chondroitin sulfate d (glcnac6s-glca2s), degradation product 2 in the lysosome. beta-N-acetylhexosaminidase, lysosomal, encoded by Hexa or (Hexa and LOC100756663 and LOC100756951 and LOC100766960).
- h2o + chondroitin sulfate d (glcnac6s-glca2s), degradation product 2 => H+ + sulfate + chondroitin sulfate d (glcnac6s-glca2s), degradation product 3 in the lysosome. glucuronate-2-sulfatase, lysosomal, no gene assigned.
- h2o + chondroitin sulfate d (glcnac6s-glca2s), degradation product 3 => d-glucuronate + chondroitin sulfate d (glcnac6s-glca2s), degradation product 4 in the lysosome. beta-glucuronidase, lysosomal, encoded by Gusb.
- 2 h2o + chondroitin sulfate d (glcnac6s-glca2s), degradation product 4 => H+ + sulfate + n-acetyl-d-galactosamine + chondroitin sulfate d (glcnac6s-glca2s), degradation product 6 in the lysosome. Beta-N-Acetylhexosaminidase A, Lysosomal, encoded by Hexa or (Hexa and LOC100756663 and LOC100756951 and LOC100766960).
- h2o + chondroitin sulfate d (glcnac6s-glca2s), degradation product 6 => H+ + sulfate + chondroitin sulfate c (galnac6s-glca), degradation product 5 in the lysosome. glucuronate-2-sulfatase, lysosomal, no gene assigned.
- h2o + chondroitin sulfate d (glcnac6s-glca2s), degradation product 4 <=> H+ + sulfate + chondroitin sulfate d (glcnac6s-glca2s), degradation product 5 in the lysosome. N-acetylgalactosamine-6-sulfatase, lysosomal, encoded by Ctsa and Glb1 and Galns and Neu1.
- h2o + chondroitin sulfate d (glcnac6s-glca2s), degradation product 5 => n-acetyl-d-galactosamine + chondroitin sulfate d (glcnac6s-glca2s), degradation product 6 in the lysosome. beta-N-acetylhexosaminidase, lysosomal, encoded by Hexa or (Hexa and LOC100756663 and LOC100756951 and LOC100766960).
- h2o + chondroitin sulfate c (galnac6s-glca) proteoglycan => protein-linked serine residue (glycosaminoglycan attachment site) + chondroitin sulfate c (galnac6s-glca), free chain in the lysosome. chondroitin sulfate C proteoglycan protease, lysosome (endosome), encoded by Hyal1.
- 2 h2o + chondroitin sulfate c (galnac6s-glca), free chain => H+ + sulfate + n-acetyl-d-galactosamine + chondroitin sulfate c (galnac6s-glca), degradation product 2 in the lysosome. Beta-N-Acetylhexosaminidase A, Lysosomal, encoded by Hexa or (Hexa and LOC100756663 and LOC100756951 and LOC100766960).
- h2o + chondroitin sulfate d (glcnac6s-glca2s) proteoglycan => protein-linked serine residue (glycosaminoglycan attachment site) + chondroitin sulfate d (glcnac6s-glca2s), free chain in the lysosome. chondroitin sulfate D proteoglycan protease, lysosome (endosome), encoded by Hyal1.
- 2 h2o + chondroitin sulfate d (glcnac6s-glca2s), free chain => H+ + sulfate + n-acetyl-d-galactosamine + chondroitin sulfate d (glcnac6s-glca2s), degradation product 2 in the lysosome. Beta-N-Acetylhexosaminidase A, Lysosomal, encoded by Hexa or (Hexa and LOC100756663 and LOC100756951 and LOC100766960).
- h2o + chondroitin sulfate e (galnac4,6dis-glca) proteoglycan => protein-linked serine residue (glycosaminoglycan attachment site) + chondroitin sulfate e (galnac4,6dis-glca), free chain in the lysosome. chondroitin sulfate E proteoglycan protease, lysosome (endosome), encoded by Hyal1.
- 3 h2o + chondroitin sulfate e (galnac4,6dis-glca), free chain => 2 H+ + 2 sulfate + n-acetyl-d-galactosamine + chondroitin sulfate e (galnac4,6dis-glca), degradation product 3 in the lysosome. Beta-N-Acetylhexosaminidase A, Lysosomal, encoded by Hexa or (Hexa and LOC100756663 and LOC100756951 and LOC100766960).